Cysteine Metabolism in Geobacter sulfurreducens PCA
Subsystem of iRM588 (opencobra/m_model_collection), a genome-scale metabolic model of Geobacter sulfurreducens PCA. It holds 7 reactions and 7 genes.
The model file names no subsystems; reactions are grouped by the subsystem or pathway that their identifiers have in BiGG, VMH, KEGG or MetaCyc, so a group may be only a fragment of its pathway.

- h2o + pap -> pi + amp in the cytoplasm. 3',5'-bisphosphate nucleotidase (EC 3.1.3.7, 3.1.3.97), no gene assigned.
- h2o + so4 + atp + gtp -> ppi + pi + gdp + aps in the cytoplasm. Sulfate adenyltransferase (EC 2.7.7.4), encoded by GSU1717 or GSU1718.
- atp + aps -> paps + h + adp in the cytoplasm. Adenylyl-sulfate kinase (EC 2.7.1.25), encoded by GSU1718.
- so3 + 2 h + trdox + pap <-> paps + trdrd in the cytoplasm. Phosphoadenylyl-sulfate reductase (glutaredoxin) (EC 1.8.4.8), encoded by GSU1716.
- ser-L + accoa <-> acser + coa in the cytoplasm. Serine O-acetyltransferase (EC 2.3.1.30), encoded by GSU2572.
- h2s + acser -> ac + cys-L + h in the cytoplasm. Cysteine synthase (EC 2.5.1.47, 2.5.1.65), encoded by GSU3158 or GSU0535.
- 3 h2o + h2s + 3 nadp <-> so3 + 3 nadph + 5 h in the cytoplasm. Sulfite reductase (NADPH2) (EC 1.8.1.2), encoded by GSU2527.